Peptidoglycan biosynthesis in Segatella salivae F0493
Subsystem of 1395125.3 (emmamglass/ProbioticsAndWomensHealth), a genome-scale metabolic model of Segatella salivae F0493. It holds 6 reactions and 11 genes.
The model file names no subsystems; reactions are grouped by the subsystem or pathway that their identifiers have in BiGG, VMH, KEGG or MetaCyc, so a group may be only a fragment of its pathway.
Gene identifiers with a prefix, such as slac:SKTS_14590, appear to be sequence matches in KEGG and can belong to other species.

- UDP-N-acetylmuramoyl-L-alanyl-D-glutamyl-L-lysine + ATP + Ala-Ala <=> UDP-N-acetylmuramoyl-L-alanyl-D-glutamyl-L-lysyl-D-alanyl-D-alanine + ADP + Phosphate + H+ in the cytosol. Udp-N-Acetylmuramoyl-L-Alanyl-D-Glutamyl-L-Lysine:Alanyl-D-Alanine Ligase (Adp-Forming) (EC 6.3.2.10), encoded by slac:SKTS_14590 or hmo:HM1_1592 or poc:NCTC13071_02556.
- Bactoprenyl diphosphate + H2O => Undecaprenylphosphate + Phosphate + 2 H+ in the cytosol. Undecaprenyl-diphosphate phosphohydrolase (EC 3.6.1.27), encoded by spoi:IMCC21906_01552 or peo:AS203_07885 or tmai:FVE67_06405 or bun:Bun01g_19530 or poc:NCTC13071_02414.
- UDPMurAc(oyl-L-Ala-D-gamma-Glu-L-Lys-D-Ala-D-Ala) + Undecaprenylphosphate <=> MurAc(oyl-L-Ala-D-gamma-Glu-L-Lys-D-Ala-D-Ala)-diphospho- undecaprenol + UMP in the cytosol. Udpmurac(Oyl-L-Ala-D-Gamma-Glu-L-Lys-D-Ala-D-Ala):Undecaprenyl-Phosphate Phospho-N-Acetylmuramoyl-Pentapeptide-Transferase (EC 2.7.8.13), encoded by poc:NCTC13071_02625.
- Undecaprenylphosphate + UDP-N-acetylmuramoyl-L-alanyl-D-glutamyl-6-carboxy-L-lysyl-D-alanyl- D-alanine <=> UMP + Undecaprenyl-diphospho-N-acetylmuramoyl-L-alanyl-D-glutamyl-meso-2-6-diaminopimeloyl-D-alanyl-D-alanine in the cytosol. Udp-N-Acetylmuramoyl-L-Alanyl-Gamma-D-Glutamyl-Meso-2,6-Diaminopimeloyl-D-Alanyl-D-Alanine:Undecaprenyl-Phosphate Phospho-N-Acetylmuramoyl-Pentapeptide-Transferase (EC 2.7.8.13), encoded by poc:NCTC13071_02625.
- Undecaprenyl-diphospho-N-acetylmuramoyl-L-alanyl-D-glutamyl-meso-2-6-diaminopimeloyl-D-alanyl-D-alanine + UDP-N-acetylglucosamine <=> Undecaprenyl-diphospho-N-acetylmuramoyl--N-acetylglucosamine-L-ala-D-glu-meso-2-6-diaminopimeloyl-D-ala-D-ala + UDP in the cytosol. Udp-N-Acetyl-D-Glucosamine:Undecaprenyl-Diphospho-N-Acetylmuramoyl-L-Alanyl-Gamma-D-Glutamyl-Meso-2,6-Diaminopimeloyl-D-Alanyl-D-Alanine 4-Beta-N-Acetylglucosaminlytransferase (EC 2.4.1.227), encoded by lxy:O159_16300 or poc:NCTC13071_02628.
- MurAc(oyl-L-Ala-D-gamma-Glu-L-Lys-D-Ala-D-Ala)-diphospho- undecaprenol + UDP-N-acetylglucosamine <=> Undecaprenyl-diphospho-N-acetylmuramoyl-(N-acetylglucosamine)-L-alanyl-gamma-D-glutamyl-L-lysyl-D-alanyl-D-alanine + UDP in the cytosol. Udp-N-Acetyl-D-Glucosamine:N-Acetyl-Alpha-D-Muramyl(Oyl-L-Ala-Gamma-D-Glu-L-Lys-D-Ala-D-Ala)-Diphosphoundecaprenol 4-Beta-N-Acetylglucosaminlytransferase (EC 2.4.1.227), encoded by lxy:O159_16300 or poc:NCTC13071_02628.

Genes: slac:SKTS_14590, hmo:HM1_1592, poc:NCTC13071_02556, spoi:IMCC21906_01552, peo:AS203_07885, tmai:FVE67_06405, bun:Bun01g_19530, poc:NCTC13071_02414, lxy:O159_16300, poc:NCTC13071_02628, poc:NCTC13071_02625